AGORA2 Lachnoclostridium nov ERR1022392: Pyruvate metabolism
Organism: Lachnoclostridium nov ERR1022392
20 reactions and 59 genes.
Reactions are grouped by the subsystem they have in other AGORA2 strains.

- Acetaldehyde + CoA + NAD+ ⇌ Acetyl-CoA + H+ + NADH in the cytoplasm. acetaldehyde dehydrogenase (acetylating) (EC 1.2.1.10), encoded by ERR1022392.contigs.RAST.CDS.3436 or ERR1022392.contigs.RAST.CDS.5308.
- Acetyl-CoA + Carboxybiotin-carboxyl-carrier protein → Holocarboxylase (biotin covalent bound to Lys residue of apoC) + Malonyl-CoA in the cytoplasm. Acetyl-CoA:carbon-dioxide ligase (ADP-forming) (EC 6.4.1.2), encoded by ERR1022392.contigs.RAST.CDS.3972 and (ERR1022392.contigs.RAST.CDS.3972 or ERR1022392.contigs.RAST.CDS.5367).
- Acetyl-CoA + CO2 + Reduced ferredoxin ⇌ CoA + Oxidized ferredoxin + H+ + Pyruvate in the cytoplasm. Pyruvate-flavodoxin oxidoreductase (EC 1.2.7.-) (EC 1.2.7.1), encoded by ERR1022392.contigs.RAST.CDS.2041.
- D-lactate + NAD+ ⇌ H+ + NADH + Pyruvate in the cytoplasm. D-Lactate Dehydrogenase (EC 1.1.1.28), encoded by ERR1022392.contigs.RAST.CDS.710.
- CoA + Pyruvate → Acetyl-CoA + Formate in the cytoplasm. pyruvate formate lyase (EC 2.3.1.54), encoded by ERR1022392.contigs.RAST.CDS.3905 or ERR1022392.contigs.RAST.CDS.203 or ERR1022392.contigs.RAST.CDS.2847 or ERR1022392.contigs.RAST.CDS.1804 or ERR1022392.contigs.RAST.CDS.2972 or ERR1022392.contigs.RAST.CDS.1875 or ERR1022392.contigs.RAST.CDS.1876 or ERR1022392.contigs.RAST.CDS.1655 or ERR1022392.contigs.RAST.CDS.517 or ERR1022392.contigs.RAST.CDS.1337 or ERR1022392.contigs.RAST.CDS.1598 or ERR1022392.contigs.RAST.CDS.2909 or ERR1022392.contigs.RAST.CDS.4093 or ERR1022392.contigs.RAST.CDS.4075 or ERR1022392.contigs.RAST.CDS.3511 or ERR1022392.contigs.RAST.CDS.3050 or ERR1022392.contigs.RAST.CDS.2975 or ERR1022392.contigs.RAST.CDS.1597 or ERR1022392.contigs.RAST.CDS.2908 or ERR1022392.contigs.RAST.CDS.1870 or ERR1022392.contigs.RAST.CDS.1656 or ERR1022392.contigs.RAST.CDS.2846 or ERR1022392.contigs.RAST.CDS.1338 or ERR1022392.contigs.RAST.CDS.4076 or ERR1022392.contigs.RAST.CDS.3049 or ERR1022392.contigs.RAST.CDS.3509 or ERR1022392.contigs.RAST.CDS.521 or ERR1022392.contigs.RAST.CDS.4094 or ERR1022392.contigs.RAST.CDS.202 or ERR1022392.contigs.RAST.CDS.3907.
- Acetyl-CoA + phosphate ⇌ Acetyl phosphate + CoA in the cytoplasm. phosphotransacetylase (EC 2.3.1.8), encoded by ERR1022392.contigs.RAST.CDS.3700.
- Acetate + ATP ⇌ Acetyl phosphate + ADP in the cytoplasm. acetate kinase (EC 2.7.2.1), encoded by ERR1022392.contigs.RAST.CDS.3699.
- Acetyl phosphate + H2O → Acetate + H+ + phosphate in the cytoplasm. acylphosphatase (2) (EC 3.6.1.7), encoded by ERR1022392.contigs.RAST.CDS.1335.
- D-Glyceraldehyde + H+ + NADH ⇌ Glycerol + NAD+ in the cytoplasm. alcohol dehydrogenase (glycerol) (EC 1.1.1.1), encoded by ERR1022392.contigs.RAST.CDS.3436 or ERR1022392.contigs.RAST.CDS.158 or ERR1022392.contigs.RAST.CDS.4912 or ERR1022392.contigs.RAST.CDS.5308 or ERR1022392.contigs.RAST.CDS.3440 or ERR1022392.contigs.RAST.CDS.4913 or ERR1022392.contigs.RAST.CDS.3054 or ERR1022392.contigs.RAST.CDS.4796.
- butanol + NAD+ ⇌ Butanal + H+ + NADH in the cytoplasm. alcohol dehydrogenase (butanol) (EC 1.1.1.-), encoded by unknown gene and (ERR1022392.contigs.RAST.CDS.554 or ERR1022392.contigs.RAST.CDS.645 or ERR1022392.contigs.RAST.CDS.1302 or ERR1022392.contigs.RAST.CDS.1646 or ERR1022392.contigs.RAST.CDS.1689).
- H2O + (S)-lactaldehyde + NAD+ → 2 H+ + L-lactate + NADH in the cytoplasm. Lactaldehyde Dehydrogenase (EC 1.2.1.22), encoded by ERR1022392.contigs.RAST.CDS.3836.
- 2 Ferricytochrome c + L-lactate → 2 Ferrocytochrome C + 2 H+ + Pyruvate in the cytoplasm. L-Lactate dehydrogenase, irreversible, encoded by ERR1022392.contigs.RAST.CDS.2851 or ERR1022392.contigs.RAST.CDS.3831.
- L-lactate + Ubiquinone-8 → Pyruvate + Ubiquinol-8 in the cytoplasm. L-Lactate dehydrogenase (ubiquinone) (EC 1.1.2.3), encoded by ERR1022392.contigs.RAST.CDS.3831 or ERR1022392.contigs.RAST.CDS.2851.
- L-lactate + Menaquinone 8 → Menaquinol 8 + Pyruvate in the cytoplasm. L-Lactate dehydrogenase (menaquinone) (EC 1.1.2.3), encoded by ERR1022392.contigs.RAST.CDS.2851 or ERR1022392.contigs.RAST.CDS.3831.
- L-malate + NADP+ → CO2 + NADPH + Pyruvate in the cytoplasm. Malic Enzyme (NADP) (EC 1.1.1.40), encoded by ERR1022392.contigs.RAST.CDS.1153 or ERR1022392.contigs.RAST.CDS.678.
- Dihydroxyacetone phosphate → methylglyoxal + phosphate in the cytoplasm. Methylglyoxal Synthase (EC 4.2.3.3), encoded by ERR1022392.contigs.RAST.CDS.4521 or ERR1022392.contigs.RAST.CDS.1844.
- Reduced glutathione + methylglyoxal → (R)-S-lactoylglutathionate(1-) in the cytoplasm. Lactoylglutathione Lyase (EC 4.4.1.5), encoded by ERR1022392.contigs.RAST.CDS.5511.
- H2O + (R)-S-lactoylglutathionate(1-) → Reduced glutathione + H+ + D-lactate in the cytoplasm. Hydroxyacylglutathione Hydrolase (EC 3.1.2.6), encoded by ERR1022392.contigs.RAST.CDS.742.
- 2 Ferricytochrome c + D-lactate → 2 Ferrocytochrome C + 2 H+ + Pyruvate in the cytoplasm. D-Lactate dehydrogenase irreversible (EC 1.1.2.4, 1.1.2.5), encoded by ERR1022392.contigs.RAST.CDS.710.
- D-lactate + Ubiquinone-8 → Pyruvate + Ubiquinol-8 in the cytoplasm. D-lactate dehydrogenase (EC 1.1.2.4), encoded by ERR1022392.contigs.RAST.CDS.710.

Genes: ERR1022392.contigs.RAST.CDS.3436, ERR1022392.contigs.RAST.CDS.5308, ERR1022392.contigs.RAST.CDS.3972, ERR1022392.contigs.RAST.CDS.5367, ERR1022392.contigs.RAST.CDS.3699, ERR1022392.contigs.RAST.CDS.1335, ERR1022392.contigs.RAST.CDS.158, ERR1022392.contigs.RAST.CDS.4912, ERR1022392.contigs.RAST.CDS.3440, ERR1022392.contigs.RAST.CDS.4913, ERR1022392.contigs.RAST.CDS.3054, ERR1022392.contigs.RAST.CDS.4796, ERR1022392.contigs.RAST.CDS.554, ERR1022392.contigs.RAST.CDS.645, ERR1022392.contigs.RAST.CDS.1302, ERR1022392.contigs.RAST.CDS.1646, ERR1022392.contigs.RAST.CDS.1689, ERR1022392.contigs.RAST.CDS.710, ERR1022392.contigs.RAST.CDS.742, ERR1022392.contigs.RAST.CDS.3836, ERR1022392.contigs.RAST.CDS.5511, ERR1022392.contigs.RAST.CDS.2851, ERR1022392.contigs.RAST.CDS.3831, ERR1022392.contigs.RAST.CDS.1153, ERR1022392.contigs.RAST.CDS.678, ERR1022392.contigs.RAST.CDS.4521, ERR1022392.contigs.RAST.CDS.1844, ERR1022392.contigs.RAST.CDS.3905, ERR1022392.contigs.RAST.CDS.203, ERR1022392.contigs.RAST.CDS.2847, ERR1022392.contigs.RAST.CDS.1804, ERR1022392.contigs.RAST.CDS.2972, ERR1022392.contigs.RAST.CDS.1875, ERR1022392.contigs.RAST.CDS.1876, ERR1022392.contigs.RAST.CDS.1655, ERR1022392.contigs.RAST.CDS.517, ERR1022392.contigs.RAST.CDS.1337, ERR1022392.contigs.RAST.CDS.1598, ERR1022392.contigs.RAST.CDS.2909, ERR1022392.contigs.RAST.CDS.4093, ERR1022392.contigs.RAST.CDS.4075, ERR1022392.contigs.RAST.CDS.3511, ERR1022392.contigs.RAST.CDS.3050, ERR1022392.contigs.RAST.CDS.2975, ERR1022392.contigs.RAST.CDS.1597, ERR1022392.contigs.RAST.CDS.2908, ERR1022392.contigs.RAST.CDS.1870, ERR1022392.contigs.RAST.CDS.1656, ERR1022392.contigs.RAST.CDS.2846, ERR1022392.contigs.RAST.CDS.1338, ERR1022392.contigs.RAST.CDS.4076, ERR1022392.contigs.RAST.CDS.3049, ERR1022392.contigs.RAST.CDS.3509, ERR1022392.contigs.RAST.CDS.521, ERR1022392.contigs.RAST.CDS.4094, ERR1022392.contigs.RAST.CDS.202, ERR1022392.contigs.RAST.CDS.3907, ERR1022392.contigs.RAST.CDS.2041, ERR1022392.contigs.RAST.CDS.3700